One subsystem of Lactobacillus sakei strain RI-409 (Tjmoutinho/Lactobacillus), a genome-scale metabolic model of Latilactobacillus sakei: 4 reactions and 5 genes.
The model file names no subsystems; reactions are grouped by the subsystem or pathway that their identifiers have in BiGG, VMH, KEGG or MetaCyc, so a group may be only a fragment of its pathway.

1. Palmitoyl-CoA:retinol O-acyltransferase, EC 2.3.1.76
   Palmitoyl-CoA + Retinol <=> CoA + Retinol palmitate  (cytosol)
   Genes: 1599__SBML_DOT'SBML_DOT__peg_._1392

2. Acyl-CoA:retinol O-acyltransferase, EC 2.3.1.76
   Retinol + Acyl-CoA <=> CoA + H+ + Retinyl ester  (cytosol)
   Genes: 1599__SBML_DOT'SBML_DOT__peg_._1392

3. Retinol:NAD+ oxidoreductase, EC 1.1.1.1, 1.1.1.105
   NAD + Retinol <=> NADH + H+ + Retinal  (cytosol)
   Genes: 1599__SBML_DOT'SBML_DOT__peg_._1224 or 1599__SBML_DOT'SBML_DOT__peg_._257 or 1599__SBML_DOT'SBML_DOT__peg_._339 or 1599__SBML_DOT'SBML_DOT__peg_._719

4. Palmitoyl-CoA:retinol O-acyltransferase, EC 2.3.1.76
   Palmitoyl-CoA + 11-cis-Retinol <=> CoA + 11-cis-Retinyl palmitate  (cytosol)
   Genes: 1599__SBML_DOT'SBML_DOT__peg_._1392

Genes: 1599__SBML_DOT'SBML_DOT__peg_._1392, 1599__SBML_DOT'SBML_DOT__peg_._1224, 1599__SBML_DOT'SBML_DOT__peg_._257, 1599__SBML_DOT'SBML_DOT__peg_._339, 1599__SBML_DOT'SBML_DOT__peg_._719

Subsystem: Retinol metabolism